One subsystem of Path2Models BMID000000141816, a genome-scale metabolic model of Streptococcus suis (strain P1/7): 24 reactions and 30 genes.
The model assigns no subsystems; reactions are grouped by the KEGG pathway of their KEGG reaction, so a group may be only a fragment of its pathway. Arrows are two-way because the pipeline did not curate directions.

- H(+) + L-glutamine zwitterion + ADP + phosphate <=> NH4(+) + ATP + L-glutamate in the intracellular. L-Glutamate:ammonia ligase (ADP-forming) (EC 6.3.1.2), encoded by SSU0157 or MetaCyc_GJDS_189_MONOMER. KEGG R00253.
- H2O + NADP(+) + L-glutamate <=> H(+) + NH4(+) + 2-oxoglutarate + NADPH in the intracellular. L-Glutamate:NADP+ oxidoreductase (deaminating) (EC 1.4.1.13, 1.4.1.2, 1.4.1.3, 1.4.1.4), encoded by SSU0234 or MetaCyc_GJDS_269_MONOMER. KEGG R00248.
- H2O + NAD(+) + L-glutamate <=> H(+) + NADH(2-) + NH4(+) + 2-oxoglutarate in the intracellular. L-glutamate:NAD+ oxidoreductase (deaminating) (EC 1.4.1.2, 1.4.1.3, 1.4.1.4), encoded by SSU0234. KEGG R00243.
- H(+) + H(+) + NADH(2-) + (S)-1-pyrroline-5-carboxylate <=> L-proline + NAD(+) in the intracellular. L-Proline:NAD+ 5-oxidoreductase (EC 1.5.1.2, 1.5.99.8), encoded by SSU0510. KEGG R01248.
- H(+) + H(+) + NADH(2-) + 1-pyrroline-3-hydroxy-5-carboxylate <=> NAD(+) + trans-4-hydroxy-L-proline zwitterion in the intracellular. trans-4-Hydroxy-L-proline:NAD+ 5-oxidoreductase (EC 1.5.1.12, 1.5.1.2), encoded by SSU0510. KEGG R03291.
- H(+) + H(+) + NADPH + 1-pyrroline-3-hydroxy-5-carboxylate <=> NADP(+) + trans-4-hydroxy-L-proline zwitterion in the intracellular. trans-4-Hydroxy-L-proline:NADP+ 5-oxidoreductase (EC 1.5.1.12, 1.5.1.2), encoded by SSU0510. KEGG R03293.
- H(+) + FADH2 + 1-pyrroline-3-hydroxy-5-carboxylate <=> trans-4-hydroxy-L-proline zwitterion + FAD in the intracellular. trans-4-Hydroxy-L-proline:(acceptor) oxidoreductase (EC 1.5.-.-, 1.5.1.12, 1.5.99.8), encoded by SSU0510. KEGG R03295.
- 2 H(+) + (S)-1-pyrroline-5-carboxylate + NADPH <=> L-proline + NADP(+) in the intracellular. L-Proline:NADP+ 5-oxidoreductase (EC 1.5.1.2), encoded by SSU0510 or MetaCyc_GJDS_567_MONOMER. KEGG R01251.
- H(+) + L-gamma-glutamyl phosphate(2-) + NADPH <=> L-glutamic 5-semialdehyde zwitterion + NADP(+) + phosphate in the intracellular. L-glutamate-5-semialdehyde:NADP+ 5-oxidoreductase (phosphorylating) (EC 1.2.1.41), encoded by SSU0509 or MetaCyc_GJDS_566_MONOMER. KEGG R03313.
- H(+) + H2O + (S)-1-pyrroline-5-carboxylate <=> L-glutamic 5-semialdehyde zwitterion in the intracellular. R03314, no gene assigned. KEGG R03314.
- 4 H2O + 2 L-citrulline zwitterion + 2 nitric oxide + 3 NADP(+) <=> H(+) + 4 dioxygen + 3 NADPH + 2 L-argininium(1+) in the intracellular. L-Arginine,NADPH:oxygen oxidoreductase (nitric-oxide-forming) (EC 1.14.13.165, 1.14.13.39), encoded by SSU0580. KEGG R00557.
- L-argininium(1+) + fumarate(2-) <=> (N(omega)-L-arginino)succinate(1-) in the intracellular. 2-(Nomega-L-arginino)succinate arginine-lyase (fumarate-forming) (EC 4.3.2.1), encoded by SSU1807 or MetaCyc_GJDS_1858_MONOMER. KEGG R01086.
- H(+) + diphosphate(3-) + AMP + (N(omega)-L-arginino)succinate(1-) <=> L-citrulline zwitterion + ATP + L-aspartate(1-) in the intracellular. L-Citrulline:L-aspartate ligase (AMP-forming) (EC 6.3.4.5), encoded by SSU1808 or MetaCyc_GJDS_1859_MONOMER. KEGG R01954.
- H(+) + L-citrulline zwitterion + phosphate <=> L-ornithinium(1+) + carbamoyl phosphate(2-) in the intracellular. Carbamoyl-phosphate:L-ornithine carbamoyltransferase (EC 2.1.3.3), encoded by SSU0582 or MetaCyc_GJDS_635_MONOMER. KEGG R01398.
- 2 H(+) + carbamoyl phosphate(2-) + ADP <=> CO(2) + NH4(+) + ATP in the intracellular. ATP:carbamate phosphotransferase (EC 2.7.2.2), encoded by SSU0583 or MetaCyc_GJDS_636_MONOMER. KEGG R00150.
- 3 H(+) + carbamoyl phosphate(2-) + 2 ADP + phosphate <=> CO(2) + NH4(+) + H2O + 2 ATP in the intracellular. Carbon-dioxide:ammonia ligase (ADP-forming,carbamate-phosphorylating) (EC 6.3.4.16), encoded by SSU0583 or MetaCyc_GJDS_790_MONOMER or MetaCyc_GJDS_791_MONOMER. KEGG R00149.
- H2O + 4-guanidiniumylbutanamide(1+) <=> 4-guanidinobutanoic acid zwitterion + NH4(+) in the intracellular. 4-Guanidinobutanamide amidohydrolase (EC 3.5.1.4), encoded by SSU0283 or MetaCyc_GJDS_39_MONOMER or MetaCyc_GJDS_319_MONOMER or MetaCyc_GJDS_1906_MONOMER. KEGG R03180.
- H2O + L-argininium(1+) <=> NH4(+) + L-citrulline zwitterion in the intracellular. L-Arginine iminohydrolase (EC 3.5.3.15, 3.5.3.6), encoded by SSU0580 or MetaCyc_GJDS_633_MONOMER. KEGG R00552.
- H2O + L-glutamine zwitterion <=> NH4(+) + L-glutamate in the intracellular. L-Glutamine amidohydrolase (EC 1.4.1.13, 1.4.7.1, 3.5.1.2, 3.5.1.38, 4.3.3.6, 6.3.5.4, 6.3.5.5), encoded by SSU0157 or MetaCyc_GJDS_474_MONOMER or MetaCyc_GJDS_790_MONOMER or MetaCyc_GJDS_791_MONOMER. KEGG R00256.
- ATP + L-glutamate <=> L-gamma-glutamyl phosphate(2-) + ADP in the intracellular. ATP:L-glutamate 5-phosphotransferase (EC 2.7.2.11), encoded by SSU0508 or MetaCyc_GJDS_565_MONOMER. KEGG R00239.
- H(+) + AH2 + (S)-1-pyrroline-5-carboxylate <=> L-proline + an oxidized electron acceptor in the intracellular. L-proline:(acceptor) oxidoreductase (EC 1.5.99.8), encoded by SSU0510. KEGG R01253.
- pyruvate + glyoxylate <=> D-4-hydroxy-2-oxoglutarate in the intracellular. D-4-Hydroxy-2-oxoglutarate glyoxylate-lyase (EC 4.1.1.3, 4.1.2.14, 4.1.3.16), encoded by SSU1004 or SSU1061. KEGG R00471.
- H(+) + N-acetylputrescinium + CoA <=> putrescine + acetyl-CoA(4-) in the intracellular. acetyl-CoA:putrescine N-acetyltransferase (EC 2.3.1.57), encoded by SSU0440. KEGG R01154.
- putrescine + acetate <=> N-acetylputrescinium + H2O in the intracellular. N-Acetylputrescine acetylhydrolase (EC 3.5.1.62), encoded by SSU0440. KEGG R01156.

Genes: SSU0583, MetaCyc_GJDS_636_MONOMER, SSU1808, MetaCyc_GJDS_1859_MONOMER, SSU1807, MetaCyc_GJDS_1858_MONOMER, SSU0234, MetaCyc_GJDS_269_MONOMER, SSU0157, MetaCyc_GJDS_189_MONOMER, SSU0582, MetaCyc_GJDS_635_MONOMER, SSU0510, MetaCyc_GJDS_567_MONOMER, SSU1004, SSU1061, SSU0283, MetaCyc_GJDS_39_MONOMER, MetaCyc_GJDS_319_MONOMER, MetaCyc_GJDS_1906_MONOMER, SSU0508, MetaCyc_GJDS_565_MONOMER, SSU0509, MetaCyc_GJDS_566_MONOMER, SSU0440, SSU0580, MetaCyc_GJDS_633_MONOMER, MetaCyc_GJDS_474_MONOMER, MetaCyc_GJDS_790_MONOMER, MetaCyc_GJDS_791_MONOMER

Subsystem: Arginine and proline metabolism